One subsystem of AGORA2 Escherichia coli KTE207, a genome-scale metabolic model of Escherichia coli KTE207, version 2.01: 8 reactions and 13 genes.

1. 2-Dehydro-3-deoxy-L-arabinonate hydro-lyase, EC 4.2.1.43
   2-Dehydro-3-deoxy-L-pentonate => 2,5-Dioxopentanoate + Water  (cytosol)
   Genes: A15O_RS09260 or WP_000048190.1
   MetaNetX MNXR7131

2. L-ascorbate 6-phosphate lactonase, EC 3.1.1.-
   L-ascorbate-6-phosphate + Water => 3-keto-L-gulonate-6-phosphate + proton  (cytosol)
   Genes: A15O_RS20855
   MetaNetX MNXR68413

3. galactarate dehydratase, EC 4.2.1.42
   D-Galactarate => 5-Dehydro-4-deoxy-D-glucarate + Water  (cytosol)
   Genes: A15O_RS03670 or (A15O_RS00435 or A15O_RS09320 or WP_001226625.1 or WP_000699401.1)
   MetaNetX MNXR2498

4. 5-dehydro-4-deoxyglucarate aldolase, EC 4.1.2.20
   5-Dehydro-4-deoxy-D-glucarate => 2-Hydroxy-3-oxopropanoate + Pyruvate  (cytosol)
   Genes: A15O_RS03680
   MetaNetX MNXR2674

5. 2-dehydro-3-deoxyglucarate aldolase (EC 4.1.2.20)
   2-Hydroxy-3-oxopropanoate + Pyruvate <=> 2-Dehydro-3-deoxy-D-glucarate  (cytosol)
   Genes: A15O_RS03680
   MetaNetX MNXR6097

6. glucarate dehydratase, EC 4.2.1.40
   D-glucarate(2-) => 5-Dehydro-4-deoxy-D-glucarate + Water  (cytosol)
   Genes: WP_000098250.1 or A15O_RS06055 or WP_000211790.1
   MetaNetX MNXR2675

7. D-glucarate hydro-lyase, EC 4.2.1.40
   D-glucarate(2-) => 2-Dehydro-3-deoxy-D-glucarate + Water  (cytosol)
   Genes: WP_000098250.1 or A15O_RS06055 or WP_000211790.1
   MetaNetX MNXR17798

8. L-Gulono-1,4-lactone lactonohydrolase
   L-gulono-1,4-lactone + Water <=> L-gulonate + proton  (cytosol)
   Genes: WP_000635528.1

Genes: A15O_RS09260, WP_000048190.1, A15O_RS03680, A15O_RS20855, A15O_RS03670, A15O_RS00435, A15O_RS09320, WP_001226625.1, WP_000699401.1, WP_000098250.1, A15O_RS06055, WP_000211790.1, WP_000635528.1

Subsystem: Ascorbate and aldarate metabolism